AGORA2 Streptococcus mutans M21: Lysine metabolism
Organism: Streptococcus mutans M21
11 reactions and 12 genes.

reaction | equation | compartment | EC | gene rule | PMID
ACCOALYS2: Lysine biosynthesis AAA pathway 2/AcetylCoA to Lysine | N2-Acetyl-L-aminoadipyl-delta-phosphate + NADPH => N2-Acetyl-L-aminoadipate semialdehyde + NADP+ + phosphate | cytosol | - | SMU62_RS04960 or WP_002264294.1 | -
CELYSOR: N2-(D-1-carboxylethyl)-L-lysine:NADP+ oxidoreductase (L-lysine-forming) | H2O + Lysopine + NADP+ <=> H+ + L-lysine + NADPH + Pyruvate | cytosol | - | WP_002263447.1 or SMU62_RS02000 | -
4HTHDS: 4-hydroxy-tetrahydrodipicolinate synthase | L-Aspartate 4-semialdehyde + Pyruvate <=> 4-hydroxy-tetrahydrodipicolinate + H2O + H+ | cytosol | - | 857133.3.911.peg | -
4HTHDR: 4-hydroxy-tetrahydrodipicolinate reductase | 4-hydroxy-tetrahydrodipicolinate + H+ + NADH <=> H2O + NAD+ + 2,3,4,5-Tetrahydrodipicolinate | cytosol | - | 857133.3.878.peg | -
26DAPLLATi: L,L-diaminopimelate aminotransferase (irreversible) | L-glutamate + H2O + H+ + 2,3,4,5-Tetrahydrodipicolinate => LL-2,6-Diaminoheptanedioate + 2-Oxoglutarate | cytosol | - | 857133.3.1644.peg | -
DAPE: diaminopimelate epimerase | LL-2,6-Diaminoheptanedioate <=> meso-2,6-Diaminoheptanedioate | cytosol | 5.1.1.7 | WP_002283638.1 | -
ACEDIPIT: Acetyl-L,L-diaminopimelate aminotransferase | 2-Oxoglutarate + N6-Acetyl-LL-2,6-diaminoheptanedioate <=> N Acetyl L 2 amino 6 oxopimelate + L-glutamate | cytosol | 2.6.1.- | 857133.3.303.peg | -
SACCRPOR: N6-(L-1,3-Dicarboxypropyl)-L-lysine:NAD+ oxidoreductase | H2O + NAD+ + L-saccharopinate(1-) <=> L-allysine + L-glutamate + H+ + NADH | cytosol | - | I6L88_RS03120 [WP_002268538.1] | -
THDPOR: 2,3,4,5-Tetrahydrodipicolinate:NAD+ oxidoreductase | NAD+ + 2,3,4,5-Tetrahydrodipicolinate <=> 2,3-Dihydrodipicolinate + H+ + NADH | cytosol | - | WP_002283407.1 | -
DHDPRy: dihydrodipicolinate reductase (NADPH) | 2,3-Dihydrodipicolinate + H+ + NADPH => NADP+ + 2,3,4,5-Tetrahydrodipicolinate | cytosol | 1.3.1.26 | WP_002283407.1 | -
DAPDAi: N-acetyl-L,L-diaminopimelate deacetylase irreversible | H2O + N6-Acetyl-LL-2,6-diaminoheptanedioate => LL-2,6-Diaminoheptanedioate + Acetate | cytosol | - | SMU62_RS07920 | -

Genes: 857133.3.1644.peg, 857133.3.878.peg, 857133.3.911.peg, SMU62_RS04960, WP_002264294.1, 857133.3.303.peg, WP_002263447.1, SMU62_RS02000, SMU62_RS07920, WP_002283638.1, WP_002283407.1, I6L88_RS03120